Pathway: Vitamin B6 metabolism - Aquiluna sp. Uisw_065
KEGG pathway aqw00750
Organism: Aquiluna sp. Uisw_065 (Prokaryotes > Bacteria > Actinomycetota > Aquiluna)
Genes are placed on KEGG's reference pathway by orthology. The organism may not use every step.
Only part of this genome's gene assignments is listed here.
Class: Metabolism > Metabolism of cofactors and vitamins

Reactions
- D-Ribose 5-phosphate + D-Glyceraldehyde 3-phosphate + L-Glutamine => Pyridoxal phosphate. D-Ribose 5-phosphate + D-Glyceraldehyde 3-phosphate + L-Glutamine <=> Pyridoxal phosphate + L-Glutamate + 3 H2O + Orthophosphate (R10089, EC 4.3.3.6). Catalysed by pyridoxal 5'-phosphate synthase pdxS subunit: pdxS (ABXT50_03385).
